Generated by homology with MetaCyc database (JunGeng/Microbiota-D3): type IV lipoteichoic acid biosynthesis (S. pneumoniae)
Organism: Lachnospiraceae bacterium
5 reactions and 13 genes.

1. 1,2-diacylglycerol 3-alpha-glucosyltransferase;alpha-monoglucosyldiacylglycerol synthase, EC 2.4.1.337
   UDP-alpha-D-glucose + 1,2-Diacyl-sn-glycerol => 1,2-Diacyl-3-O-(alpha-D-glucopyranosyl)-sn-glycerol + H+ + UDP  (system)
   Genes: WP_009250318.1 or WP_009254088.1

2. type IV teichoic acid flippase
   =>
   Genes: WP_009251100.1

3. GalNAc-GalNAc-Rbo-P-Glc-AATGal-PP-undecaprenol phosphocholine transferase
   CDP-choline + GalNAc-GalNAc-(Rib-ol)-P-Glc-AATGal-PP-undecaprenol => CMP + (Chol-P-GalNAc)-GalNAc-(Rib-ol)-P-Glc-AATGal-PP-undecaprenol + H+  (system)
   Genes: WP_081743849.1

4. Glc-AATGal-PP-undecaprenol phosphoribityltransferase
   CDP-ribitol + Glc-AATGal-PP-undecaprenol => CMP + (Rib-ol)-P-Glc-AATGal-PP-undecaprenol + H+  (system)
   Genes: WP_044983734.1

5. Rbo-P-Glc-AATGal-PP-undecaprenol N-acetyl-D-galactosamine transferase
   UDP-N-acetyl-alpha-D-galactosamine + (Rib-ol)-P-Glc-AATGal-PP-undecaprenol => GalNAc-(Rib-ol)-P-Glc-AATGal-PP-undecaprenol + H+ + UDP  (system)
   Genes: WP_009251327.1 or WP_009251412.1 or WP_009252860.1 or WP_016359959.1 or WP_081699274.1 or WP_081699342.1 or WP_081699545.1 or WP_081743890.1